Selenocompound metabolism - Rhodococcus sp. RDE2
KEGG pathway rhrd00450
Organism: Rhodococcus sp. RDE2 (Prokaryotes > Bacteria > Actinomycetota > Rhodococcus)
Projected from a reference pathway through KEGG orthologs, so not all of it need apply to this organism.
Only part of this genome's gene assignments is listed here.
Class: Metabolism > Metabolism of other amino acids

## Reactions
L-Selenocysteine => L-Alanine + Hydrogen selenide. L-Selenocysteine + Reduced acceptor <=> Hydrogen selenide + L-Alanine + Acceptor (R03599, EC 4.4.1.16). Catalysed by cysteine desulfurase / selenocysteine lyase: RDE2_22380.
Hydrogen selenide => Selenophosphoric acid. ATP + Hydrogen selenide + H2O <=> AMP + Selenophosphoric acid + Orthophosphate (R03595, EC 2.7.9.3). Catalysed by selenide, water dikinase: selD (RDE2_17990).
L-Seryl-tRNA(Sec) + Selenophosphoric acid => L-Selenocysteinyl-tRNA(Sec). L-Seryl-tRNA(Sec) + Selenophosphoric acid <=> L-Selenocysteinyl-tRNA(Sec) + Orthophosphate (R08219, EC 2.9.1.1). Catalysed by L-seryl-tRNA(Ser) seleniumtransferase: selA (RDE2_18000).
Selenate => Adenylyl selenate. ATP + Selenate <=> Diphosphate + Adenylyl selenate (R04929, EC 2.7.7.4). Catalysed by bifunctional enzyme CysN/CysC: RDE2_16990; sulfate adenylyltransferase subunit 1: RDE2_31220; sulfate adenylyltransferase subunit 2: cysD (RDE2_16980), RDE2_31210.
L-Selenocysteine => L-Selenocystathionine. O-Phosphorylhomoserine + L-Selenocysteine <=> L-Selenocystathionine + Orthophosphate (R04944, EC 2.5.1.48). Catalysed by cystathionine gamma-synthase: RDE2_11750.
L-Selenocystathionine => Selenohomocysteine. L-Selenocystathionine + H2O <=> Selenohomocysteine + Ammonia + Pyruvate (R04941, EC 4.4.1.13). Catalysed by cysteine-S-conjugate beta-lyase: RDE2_41070.
Selenohomocysteine => L-Selenomethionine. Selenohomocysteine + 5-Methyltetrahydropteroyltri-L-glutamate <=> L-Selenomethionine + Tetrahydropteroyltri-L-glutamate (R09365, EC 2.1.1.13, 2.1.1.14). Catalysed by 5-methyltetrahydrofolate--homocysteine methyltransferase: metH (RDE2_26010); 5-methyltetrahydropteroyltriglutamate--homocysteine methyltransferase: metE_1 (RDE2_37760), metE_2 (RDE2_39160), RDE2_39170.
L-Selenocysteine => L-Selenocystathionine. O-Succinyl-L-homoserine + L-Selenocysteine <=> L-Selenocystathionine + Succinate (R04946, EC 2.5.1.48). Catalysed by cystathionine gamma-synthase: RDE2_11750.
Selenite => Hydrogen selenide. Hydrogen selenide + 3 NADP+ + 3 H2O <=> Selenite + 3 NADPH + 5 H+ (R03596, EC 1.8.1.9). Catalysed by thioredoxin reductase (NADPH): trxB_1 (RDE2_45390), trxB_2 (RDE2_50180).
Methylselenic acid => Methaneselenol. 2 NADPH + 2 H+ + Methylselenic acid <=> 2 NADP+ + 2 H2O + Methaneselenol (R09372, EC 1.8.1.9). Catalysed by thioredoxin reductase (NADPH): trxB_1, trxB_2.
